Nitrogen metabolism in Pantoea sp. (strain At-9b)
Subsystem of Path2Models BMID000000141128, a genome-scale metabolic model of Pantoea sp. (strain At-9b). It holds 19 reactions and 52 genes.
The model assigns no subsystems; reactions are grouped by the KEGG pathway of their KEGG reaction, so a group may be only a fragment of its pathway. Arrows are two-way because the pipeline did not curate directions.

reaction | equation | compartment | EC | gene rule | PMID
L-Glutamate:ammonia ligase (ADP-forming) | H(+) + L-glutamine zwitterion + ADP + phosphate <-> NH4(+) + ATP + L-glutamate | intracellular | 6.3.1.2 | Pat9b_1574 or Pat9b_3941 or Pat9b_4521 or Pat9b_5237 or MetaCyc_GI0L_5388_MONOMER or MetaCyc_GI0L_1625_MONOMER or MetaCyc_GI0L_4043_MONOMER | -
L-Glutamate:NADP+ oxidoreductase (transaminating) | H(+) + 2-oxoglutarate + L-glutamine zwitterion + NADPH <-> NADP(+) + 2 L-glutamate | intracellular | 1.4.1.13 | Pat9b_0454 or Pat9b_0400 or Pat9b_1346 or Pat9b_5491 or Pat9b_5560 or Pat9b_5718 or Pat9b_1084 or MetaCyc_GI0L_5489_MONOMER | -
L-glutamate:NAD+ oxidoreductase (transaminating) | H(+) + NADH(2-) + 2-oxoglutarate + L-glutamine zwitterion <-> NAD(+) + 2 L-glutamate | intracellular | 1.4.1.14 | Pat9b_0454 or Pat9b_0400 or Pat9b_1346 or Pat9b_5491 or Pat9b_5560 or Pat9b_5718 or Pat9b_1084 or MetaCyc_GI0L_5489_MONOMER | -
L-glutamate:NAD+ oxidoreductase (deaminating) | H2O + NAD(+) + L-glutamate <-> H(+) + NADH(2-) + NH4(+) + 2-oxoglutarate | intracellular | 1.4.1.2, 1.4.1.3, 1.4.1.4 | Pat9b_5491 or Pat9b_0400 or Pat9b_0454 or Pat9b_1346 or Pat9b_5560 or Pat9b_5718 | -
L-Glutamate:NADP+ oxidoreductase (deaminating) | H2O + NADP(+) + L-glutamate <-> H(+) + NH4(+) + 2-oxoglutarate + NADPH | intracellular | 1.4.1.13, 1.4.1.2, 1.4.1.3, 1.4.1.4 | Pat9b_5491 or Pat9b_0400 or Pat9b_0454 or Pat9b_1346 or Pat9b_5560 or Pat9b_5718 or MetaCyc_GI0L_5489_MONOMER | -
L-glutamate:ferredoxin oxidoreductase (transaminating) | 2 H(+) + 2 reduced ferredoxin + 2-oxoglutarate + L-glutamine zwitterion <-> 2 oxidized ferredoxin + 2 L-glutamate | intracellular | 1.4.7.1 | MetaCyc_GI0L_5489_MONOMER or MetaCyc_GI0L_474_MONOMER | -
reduced ferredoxin:dinitrogen oxidoreductase (ATP-hydrolysing) | 8 H(+) + 8 reduced ferredoxin + 16 H2O + 16 ATP + dinitrogen <-> 2 NH4(+) + 8 oxidized ferredoxin + 16 ADP + 16 phosphate + H2 | intracellular | 1.18.6.1 | Pat9b_4709 or Pat9b_4718 or Pat9b_4719 or Pat9b_4720 or Pat9b_1093 or Pat9b_4706 or MetaCyc_GI0L_5581_MONOMER or MetaCyc_GI0L_5582_MONOMER or MetaCyc_GI0L_5585_MONOMER or MetaCyc_GI0L_5586_MONOMER or MetaCyc_GI0L_5587_MONOMER | -
nitrite:ferredoxin oxidoreductase | nitrite + 2 oxidized ferredoxin + H2O <-> 2 reduced ferredoxin + nitrate | intracellular | 1.7.7.2 | Pat9b_2862 or Pat9b_2863 or MetaCyc_GI0L_2931_MONOMER | -
Ammonia:ferredoxin oxidoreductase | 7 H(+) + nitrite + 6 reduced ferredoxin <-> NH4(+) + 6 oxidized ferredoxin + 2 H2O | intracellular | 1.7.7.1 | Pat9b_3679 or Pat9b_3680 | -
NIRBD-RXN.c | 5 H(+) + 3 NADH(2-) + nitrite <-> NH4(+) + 2 H2O + 3 NAD(+) | intracellular | 1.6.6.-, 1.7.1.4 | Pat9b_3679 or Pat9b_3680 | -
nitrite:NAD+ oxidoreductase | H(+) + NADH(2-) + nitrate <-> nitrite + H2O + NAD(+) | intracellular | 1.17.3.2, 1.7.1.1, 1.7.1.2 | Pat9b_2862 or Pat9b_2863 | -
nitrite:acceptor oxidoreductase | nitrite + H2O + an oxidized electron acceptor <-> nitrate + AH2 | intracellular | 1.7.99.4 | Pat9b_2862 or Pat9b_2863 or MetaCyc_GI0L_2931_MONOMER or MetaCyc_GI0L_2932_MONOMER or MetaCyc_GI0L_75_MONOMER or MetaCyc_GI0L_2113_MONOMER | -
nitrite:NADP+ oxidoreductase | H(+) + nitrate + NADPH <-> nitrite + H2O + NADP(+) | intracellular | 1.7.1.1, 1.7.1.2, 1.7.1.3 | Pat9b_2862 or Pat9b_2863 or MetaCyc_GI0L_2931_MONOMER | -
Nitrite reductase (NAD(P)H) | 5 H(+) + nitrite + 3 NADPH <-> NH4(+) + 2 H2O + 3 NADP(+) | intracellular | 1.7.1.4 | Pat9b_3679 or Pat9b_3680 or MetaCyc_GI0L_3774_MONOMER or MetaCyc_GI0L_3775_MONOMER | -
Reduced flavodoxin:dinitrogen oxidoreductase (ATP-hydrolysing) | H2O + ATP + 6 a reduced flavodoxin + dinitrogen <-> 2 NH4(+) + 6 an oxidized flavodoxin + ADP + phosphate | intracellular | 1.19.6.1 | Pat9b_1093 or Pat9b_4706 or Pat9b_4718 or Pat9b_4719 or Pat9b_4720 or Pat9b_4709 | -
ammonia:ferricytochrome-c oxidoreductase | 6 H(+) + nitrite + 6 ferrocytochrome c <-> NH4(+) + 2 H2O + 6 ferricytochrome c | intracellular | 1.7.2.2 | Pat9b_3679 or Pat9b_3680 | -
Nitrile aminohydrolase | 2 H2O + a nitrile <-> NH4(+) + fatty acid anion | intracellular | 3.5.5.1, 3.5.5.2, 3.5.5.5, 3.5.5.7 | MetaCyc_GI0L_5647_MONOMER or MetaCyc_GI0L_5789_MONOMER or MetaCyc_GI0L_5795_MONOMER or MetaCyc_GI0L_4908_MONOMER or MetaCyc_GI0L_840_MONOMER or MetaCyc_GI0L_1091_MONOMER or MetaCyc_GI0L_4973_MONOMER | -
Carbon-dioxide:ammonia ligase (ADP-forming,carbamate-phosphorylating) | 3 H(+) + carbamoyl phosphate(2-) + 2 ADP + phosphate <-> CO(2) + NH4(+) + H2O + 2 ATP | intracellular | 6.3.4.16 | MetaCyc_GI0L_653_MONOMER or MetaCyc_GI0L_654_MONOMER | -
carbonate hydro-lyase (carbon-dioxide-forming) | H(+) + bicarbonate <-> CO(2) + H2O | intracellular | 1.6.5.4, 4.2.1.1 | Pat9b_1275 or Pat9b_3472 or Pat9b_4446 or MetaCyc_GI0L_5313_MONOMER or MetaCyc_GI0L_1321_MONOMER or MetaCyc_GI0L_3557_MONOMER | -